One subsystem of Path2Models BMID000000142595, a genome-scale metabolic model of Streptococcus dysgalactiae subsp. equisimilis (strain ATCC 12394 / D166B): 1 reaction and 1 gene.
The model assigns no subsystems; reactions are grouped by the KEGG pathway of their KEGG reaction, so a group may be only a fragment of its pathway. Arrows are two-way because the pipeline did not curate directions.

- H(+) + beta-D-glucose 6-phosphate(2-) + ADP <=> ATP + D-glucopyranose in the intracellular. ATP:D-glucose 6-phosphotransferase (EC 2.7.1.1, 2.7.1.2), encoded by SDE12394_07910.

Subsystem: Butirosin and neomycin biosynthesis